L-arginine biosynthesis IV (archaebacteria) in an organism or community that the file does not name
Subsystem of BF (cumbof/muODE), a genome-scale metabolic model of an organism or community that the file does not name. It holds 4 reactions and 5 genes.

1. hydrogen-carbonate:L-glutamine amido-ligase (ADP-forming, carbamate-phosphorylating), EC 6.3.5.5
   H2O + 2 ATP + H2CO3 + L-Glutamine => 2 H+ + 2 ADP + Phosphate + Carbamoylphosphate + L-Glutamate  (cytosol)
   Genes: (CR626927_1_2590 or CR626927_1_3742) and CR626927_1_2591

2. L-Citrulline:L-aspartate ligase (AMP-forming), EC 6.3.4.5
   ATP + L-Aspartate + Citrulline => 2 H+ + AMP + PPi + L-Argininosuccinate  (cytosol)
   Genes: CR626927_1_458

3. 2-(Nomega-L-arginino)succinate arginine-lyase (fumarate-forming), EC 4.3.2.1
   L-Argininosuccinate <=> Fumarate + L-Arginine  (cytosol)
   Genes: CR626927_1_435

4. rxn07456, EC 6.3.5.5
   2 ATP + H2CO3 + NH3 => 2 H+ + 2 ADP + Phosphate + Carbamoylphosphate  (cytosol)
   Genes: (CR626927_1_2590 or CR626927_1_3742) and CR626927_1_2591